starch synthesis in an organism or community that the file does not name
Subsystem of Model Exported from COBRA Toolbox (emilpaulitz/PCM), a genome-scale metabolic model of an organism or community that the file does not name. It holds 17 reactions and 9 genes.

1. G1P adenylyltransferase, EC 2.7.7.27
   Adenosine 5-triphosphate + H+, proton + Glucose 1-phosphate + 0.208838 prot_G00006 + 0.268301 prot_P55230 -> Diphosphate, Pyrophosphate + ADP-Glucose  (chloroplast)
   Genes: At1g27680 and ATAre_6_1G14450

2. starch synthase, EC 2.4.1.21
   H2O, water + ADP-Glucose + 0.0610936 prot_G00921 -> Adenosine 5-diphosphate + H+, proton + Starch, X+1 glucose units  (chloroplast)
   Genes: ATAre_6_3G10200

3. G1P adenylyltransferase, EC 2.7.7.27
   Adenosine 5-triphosphate + H+, proton + Glucose 1-phosphate + 0.220574 prot_G01537 + 0.268301 prot_P55230 -> Diphosphate, Pyrophosphate + ADP-Glucose  (chloroplast)
   Genes: At1g27680 and ATAre_6_5G46800

4. starch synthase, EC 2.4.1.21
   H2O, water + ADP-Glucose + 0.0825709 prot_G01034 -> Adenosine 5-diphosphate + H+, proton + Starch, X+1 glucose units  (chloroplast)
   Genes: ATAre_6_4G25640

5. G1P adenylyltransferase, EC 2.7.7.27
   Adenosine 5-triphosphate + H+, proton + Glucose 1-phosphate + 0.208838 prot_G00006 + 0.227647 prot_G00479 -> Diphosphate, Pyrophosphate + ADP-Glucose  (chloroplast)
   Genes: ATAre_6_1G14450 and ATAre_6_2G21350

6. starch synthase, EC 2.4.1.21
   H2O, water + ADP-Glucose + 0.0503178 prot_G01485 -> Adenosine 5-diphosphate + H+, proton + Starch, X+1 glucose units  (chloroplast)
   Genes: ATAre_6_5G30980

7. G1P adenylyltransferase, EC 2.7.7.27
   Adenosine 5-triphosphate + H+, proton + Glucose 1-phosphate + 0.208838 prot_G00006 + 0.225247 prot_G01409 -> Diphosphate, Pyrophosphate + ADP-Glucose  (chloroplast)
   Genes: ATAre_6_1G14450 and ATAre_6_5G26780

8. starch synthase, EC 2.4.1.21
   ADP-Glucose + Starch, X+1 glucose units + 0.0610936 prot_G00921 -> Adenosine 5-diphosphate + H+, proton + Starch, X+2 glucose units  (chloroplast)
   Genes: ATAre_6_3G10200

9. G1P adenylyltransferase, EC 2.7.7.27
   Adenosine 5-triphosphate + H+, proton + Glucose 1-phosphate + 0.227647 prot_G00479 + 0.220574 prot_G01537 -> Diphosphate, Pyrophosphate + ADP-Glucose  (chloroplast)
   Genes: ATAre_6_2G21350 and ATAre_6_5G46800

10. starch synthase, EC 2.4.1.21
   ADP-Glucose + Starch, X+1 glucose units + 0.0825709 prot_G01034 -> Adenosine 5-diphosphate + H+, proton + Starch, X+2 glucose units  (chloroplast)
   Genes: ATAre_6_4G25640

11. G1P adenylyltransferase, EC 2.7.7.27
   Adenosine 5-triphosphate + H+, proton + Glucose 1-phosphate + 0.225247 prot_G01409 + 0.220574 prot_G01537 -> Diphosphate, Pyrophosphate + ADP-Glucose  (chloroplast)
   Genes: ATAre_6_5G26780 and ATAre_6_5G46800

12. starch synthase, EC 2.4.1.21
   ADP-Glucose + Starch, X+1 glucose units + 0.0503178 prot_G01485 -> Adenosine 5-diphosphate + H+, proton + Starch, X+2 glucose units  (chloroplast)
   Genes: ATAre_6_5G30980

13. starch synthase, EC 2.4.1.21
   ADP-Glucose + Starch, X+2 glucose units + 0.0610936 prot_G00921 -> Adenosine 5-diphosphate + H+, proton + Starch, X+3 glucose units  (chloroplast)
   Genes: ATAre_6_3G10200

14. starch synthase, EC 2.4.1.21
   ADP-Glucose + Starch, X+2 glucose units + 0.0825709 prot_G01034 -> Adenosine 5-diphosphate + H+, proton + Starch, X+3 glucose units  (chloroplast)
   Genes: ATAre_6_4G25640

15. starch synthase, EC 2.4.1.21
   ADP-Glucose + Starch, X+2 glucose units + 0.0503178 prot_G01485 -> Adenosine 5-diphosphate + H+, proton + Starch, X+3 glucose units  (chloroplast)
   Genes: ATAre_6_5G30980

16. Phosphoglucomutase, EC 5.4.2.2
   beta-D-glucose 6-phosphate + 0.0396001 prot_G01322 -> Glucose 1-phosphate  (chloroplast)
   Genes: ATAre_6_5G50090

17. Phosphoglucomutase (reversible), EC 5.4.2.2
   Glucose 1-phosphate + 0.116747 prot_G01322 -> beta-D-glucose 6-phosphate  (chloroplast)
   Genes: ATAre_6_5G50090